AGORA2 Cutibacterium acnes HL046PA2: Reactions with no subsystem
Organism: Cutibacterium acnes HL046PA2
23 reactions and 54 genes.

reaction | equation | compartment | EC | gene rule | PMID
ATP synthase (four protons for one ATP) | ADP [cytosol] + 4 H+ [extracellular space] + phosphate [cytosol] → ATP [cytosol] + H2O [cytosol] + 3 H+ [cytosol] | several | 3.6.3.14 | (WP_002516827.1 or HMPREF9593_RS04925) and HMPREF9593_RS04915 and HMPREF9593_RS04885 and unknown gene and HMPREF9593_RS04920 and unknown gene and HMPREF9593_RS04905 and HMPREF9593_RS04910 and unknown gene | -
cytochrome-c oxidase (2 protons) | 2 Ferrocytochrome C + 2 H+ + 0.5 O2 → 2 Ferricytochrome c + H2O | cytosol | 1.9.3.1 | HMPREF9593_RS07455 or HMPREF9593_RS07450 or HMPREF9593_RS07400 | -
cytochrome-c oxidase (H+/e- = 2) | 2 Ferrocytochrome C [cytosol] + 6 H+ [cytosol] + 0.5 O2 [cytosol] → 2 Ferricytochrome c [cytosol] + H2O [cytosol] + 4 H+ [extracellular space] | several | 1.9.3.1 | HMPREF9593_RS07450 and HMPREF9593_RS07400 and unknown gene and HMPREF9593_RS07455 | -
cytochrome oxidase bd (ubiquinol-8: 2 protons) | 2 H+ [cytosol] + 0.5 O2 [cytosol] + Ubiquinol-8 [cytosol] → H2O [cytosol] + 2 H+ [extracellular space] + Ubiquinone-8 [cytosol] | several | 1.10.3.14 | 765095.3.2050.peg or 765095.3.2051.peg | -
Fe2 NAD oxidoreductase | 2 Fe2+ + H+ + NAD+ ⇌ 2 Fe3+ + NADH | cytosol | - | HMPREF9593_RS03975 | -
bio1 | 0.0079397 10-Formyltetrahydrofolate + 0.0079397 2-Demethylmenaquinone 8 + 0.0079397 5-Methyltetrahydrofolate + 0.0079397 acyl carrier protein + 0.0018061 Peptidoglycan polymer (n subunits) + 0.0079397 Adenosylcobalamin + 0.0018061 Anteisoheptadecanoyllipoteichoic acid (n=24), linked, unsubstituted + 0.0018061 Anteisoheptadecanoyllipoteichoic acid (n=24), linked, N-acetyl-D-glucosamine + 0.0018061 Anteisoheptadecanoyllipoteichoic acid (n=24), linked, D-alanine substituted + 0.0018061 Anteisoheptadecanoyllipoteichoic acid (n=24), linked, glucose substituted + 0.26756 L-alanine + 0.0079397 S-Adenosyl-L-methionine + 0.1934 L-arginine + 0.14833 L-asparagine + 0.14833 L-aspartate + 41.2914 ATP + 0.0079397 calcium(2+) + 0.0079397 Chloride + 0.0085871 cardiolipin (tetraoctadecanoyl, n-C18:0) + 0.0085871 cardiolipin (14-methyl-hexadecanoyl, anteiso-C17) + 0.0085871 cardiolipin (15-methyl-hexadecanoyl, iso-C17) + 0.0079397 CoA + 0.0079397 Co2+ + 0.026124 CTP + 0.0079397 Cu2+ + 0.056954 L-cysteine + 0.010721 dATP + 0.016149 dCTP + 0.016149 dGTP + DNA replication + 0.010721 dTTP + 0.0079397 FAD + 0.0079397 Fe2+ + 0.0079397 Fe3+ + 0.261 L-glutamine + 0.261 L-glutamate + 0.40933 Glycine + 0.0018061 glycerol teichoic acid (n=45), linked, unsubstituted + 0.0018061 glycerol teichoic acid (n=45), linked, D-ala substituted + 0.0018061 glycerol teichoic acid (n=45), linked, glucose substituted + 0.0079397 Reduced glutathione + 0.042403 GTP + 41.257 H+ + 0.081948 L-histidine + 0.0018061 Isoheptadecanoyllipoteichoic acid (n=24), linked, unsubstituted + 0.0018061 Isoheptadecanoyllipoteichoic acid (n=24), linked, N-acetyl-D-glucosamine + 0.0018061 Isoheptadecanoyllipoteichoic acid (n=24), linked, D-alanine substituted + 0.0018061 Isoheptadecanoyllipoteichoic acid (n=24), linked, glucose substituted + 0.27043 L-isoleucine + 0.0079397 potassium + 0.34746 L-leucine + 0.3237 L-lysine + 0.1135 L-methionine + 0.0079397 magnesium + 0.0079397 Mn2+ + 0.0079397 Menaquinone 8 + 0.0079397 NAD+ + 0.0079397 NADP+ + 0.0085871 phosphatidylethanolamine (dioctadecanoyl, n-C18:0) + 0.0085871 Phosphatidylethanolamine (14-methyl-hexadecanoyl, anteiso-C17) + 0.0085871 Phosphatidylethanolamine (15-methyl-hexadecanoyl, iso-C17) + 0.0085871 Phosphatidylglycerol (dioctadecanoyl, n-C18:0) + 0.0085871 Phosphatidylglycerol (14-methyl-hexadecanoyl, anteiso-C17) + 0.0085871 Phosphatidylglycerol (15-methyl-hexadecanoyl, iso-C17) + 0.17619 L-phenylalanine + 0.0079397 Protoheme + 0.16103 L-proline + Protein biosynthesis + 0.0079397 Putrescine + 0.0079397 Pyridoxal 5-phosphate + 0.0079397 Ubiquinone-8 + 0.0079397 Riboflavin + RNA transcription + 0.21675 L-serine + 0.0079397 Siroheme + 0.0079397 sulfate + 0.0079397 Spermidine + 0.0018061 Stearoyllipoteichoic acid (n=24), linked, unsubstituted + 0.0018061 Stearoyllipoteichoic acid (n=24), linked, N-acetyl-D-glucosamine + 0.0018061 Stearoyllipoteichoic acid (n=24), linked, D-alanine substituted + 0.0018061 Stearoyllipoteichoic acid (n=24), linked, glucose substituted + 0.0018061 minor teichoic acid (acetylgalactosamine glucose phosphate, n=30) + 0.0079397 5,6,7,8-Tetrahydrofolate + 0.0079397 Thiamine diphosphate + 0.18684 L-threonine + 0.054496 L-tryptophan + 0.11104 L-tyrosine + 0.0018061 Undecaprenyl diphosphate + 0.001806 UDP-D-glucuronate + 0.028225 UTP + 0.30772 L-valine + 0.0079397 Zinc → 0.0072242 Peptidoglycan polymer (n-1 subunits) + 41.257 ADP + 0.0079397 apoprotein + Produced biomass + 0.0079397 Cobinamide + 0.0079397 5,6-Dimethylbenzimidazole + 45.354 H2O + 41.2491 phosphate + 0.18489 Diphosphate | cytosol | - | - | -
flavin reductase (NAD) | H+ + NADH + Riboflavin → NAD+ + Reduced riboflavin | cytosol | 1.5.1.36, 1.5.1.41 | HMPREF9593_RS03615 | -
hydrogenase (ubiquinone-8: 2 protons) | Hydrogen [cytosol] + 2 H+ [cytosol] + Ubiquinone-8 [cytosol] → 2 H+ [extracellular space] + Ubiquinol-8 [cytosol] | several | 1.12.99.6 | unknown genes and HMPREF9593_RS01750 and unknown genes | -
NADH dehydrogenase (ubiquinone-8 ) | H+ + NADH + Ubiquinone-8 → NAD+ + Ubiquinol-8 | cytosol | 1.6.5.3 | WP_002516021.1 or WP_002517111.1 or WP_002516088.1 or WP_002515932.1 or WP_002516075.1 or HMPREF9593_RS01865 | -
NADH dehydrogenase (ubiquinone-8 & 3.5 protons) | 4.5 H+ [cytosol] + NADH [cytosol] + Ubiquinone-8 [cytosol] → 3.5 H+ [extracellular space] + NAD+ [cytosol] + Ubiquinol-8 [cytosol] | several | 1.6.5.3 | HMPREF9593_RS09895 and HMPREF9593_RS09870 and (HMPREF9593_RS08970 or HMPREF9593_RS09905) and (HMPREF9593_RS08975 or HMPREF9593_RS09910) and HMPREF9593_RS09885 and (HMPREF9593_RS09875 or HMPREF9593_RS08965) and HMPREF9593_RS09890 and (HMPREF9593_RS09900 or HMPREF9593_RS01280) and HMPREF9593_RS09865 and HMPREF9593_RS09915 and HMPREF9593_RS09850 and HMPREF9593_RS09860 and HMPREF9593_RS09880 and HMPREF9593_RS09855 | -
Nitrate reductase (Ubiquinol-8) | 2 H+ [cytosol] + Nitrate [cytosol] + Ubiquinol-8 [cytosol] → H2O [cytosol] + 2 H+ [extracellular space] + Nitrite [cytosol] + Ubiquinone-8 [cytosol] | several | 1.7.99.4 | 765095.3.2393_3.peg or 765095.3.2394_4.peg or 765095.3.2395_2.peg or 765095.3.2396_1.peg | -
sn-glycerol 3-phosphate:quinone oxidoreductase | Glycerol 3-phosphate + Chinone ⇌ Dihydroxyacetone phosphate + Hydroquinone | cytosol | - | WP_002540702.1 | -
Cytochrome oxidase, proton pump (Menaquinol) | 4 H+ [cytosol] + Menaquinol 8 [cytosol] + 0.5 O2 [cytosol] → H2O [cytosol] + 4 H+ [extracellular space] + Menaquinone 8 [cytosol] | several | 1.10.3.12 | 765095.3.820_5.peg or 765095.3.821_6.peg or 765095.3.822_8.peg or 765095.3.833_7.peg | -
NADH dehydrogenase (menaquinone-8 & 0 protons) | H+ + Menaquinone 8 + NADH → Menaquinol 8 + NAD+ | cytosol | 1.6.5.3 | WP_002516075.1 or HMPREF9593_RS01865 or WP_002516088.1 or WP_002515932.1 or WP_002517111.1 or WP_002516021.1 | -
cytochrome oxidase bd (menaquinol-8: 2 protons) | 2 H+ [cytosol] + Menaquinol 8 [cytosol] + 0.5 O2 [cytosol] → H2O [cytosol] + 2 H+ [extracellular space] + Menaquinone 8 [cytosol] | several | 1.10.3.12 | 765095.3.2050.peg or 765095.3.2051.peg | -
Dimethyl sulfoxide reductase (Menaquinol 8) | Dimethyl sulfoxide + Menaquinol 8 → Dimethyl sulfide + H2O + Menaquinone 8 | cytosol | 1.8.5.3 | HMPREF9593_RS00180 and HMPREF9593_RS00185 and HMPREF9593_RS00190 | -
Dimethyl sulfoxide reductase (Menaquinol) | Dimethyl sulfoxide [extracellular space] + Menaquinol 8 [cytosol] → Dimethyl sulfide [extracellular space] + H2O [extracellular space] + Menaquinone 8 [cytosol] | several | - | 765095.3.2401_18.peg or 765095.3.2402_17.peg or 765095.3.2403_14.peg | -
Nitrate reductase (Menaquinol-8) | 2 H+ [cytosol] + Menaquinol 8 [cytosol] + Nitrate [cytosol] → H2O [cytosol] + 2 H+ [extracellular space] + Menaquinone 8 [cytosol] + Nitrite [cytosol] | several | 1.7.99.4 | 765095.3.2393_3.peg or 765095.3.2394_4.peg or 765095.3.2395_2.peg or 765095.3.2396_1.peg | -
Trimethylamine N-oxide reductase (menaquinol 8) | H+ + Menaquinol 8 + Trimethylamine N-oxide → H2O + Menaquinone 8 + trimethylamine | cytosol | 1.6.6.9 | HMPREF9593_RS00190 and HMPREF9593_RS00180 and HMPREF9593_RS00185 | -
Dimethyl sulfoxide reductase (Demethylmenaquinol 8) | 2-Demethylmenaquinol 8 + Dimethyl sulfoxide → 2-Demethylmenaquinone 8 + Dimethyl sulfide + H2O | cytosol | 1.8.5.3 | HMPREF9593_RS00185 and HMPREF9593_RS00180 and HMPREF9593_RS00190 | -
NADH dehydrogenase (demethylmenaquinone-8 & 0 protons) | 2-Demethylmenaquinone 8 + H+ + NADH → 2-Demethylmenaquinol 8 + NAD+ | cytosol | 1.6.5.3 | WP_002517111.1 or WP_002516021.1 or WP_002516075.1 or HMPREF9593_RS01865 or WP_002516088.1 or WP_002515932.1 | -
Dimethyl sulfoxide reductase (2-demethylmenaquinone) | 2-Demethylmenaquinol 8 [cytosol] + Dimethyl sulfoxide [extracellular space] → 2-Demethylmenaquinone 8 [cytosol] + Dimethyl sulfide [extracellular space] + H2O [extracellular space] | several | - | 765095.3.2401_18.peg or 765095.3.2402_17.peg or 765095.3.2403_14.peg | -
Trimethylamine N-oxide reductase (demethylmenaquinol 8) | 2-Demethylmenaquinol 8 + H+ + Trimethylamine N-oxide → 2-Demethylmenaquinone 8 + H2O + trimethylamine | cytosol | 1.6.6.9 | HMPREF9593_RS00185 and HMPREF9593_RS00180 and HMPREF9593_RS00190 | -

Genes: WP_002516827.1, HMPREF9593_RS04925, HMPREF9593_RS04915, HMPREF9593_RS04885, HMPREF9593_RS04920, HMPREF9593_RS04905, HMPREF9593_RS04910, HMPREF9593_RS07455, HMPREF9593_RS07450, HMPREF9593_RS07400, 765095.3.820_5.peg, 765095.3.821_6.peg, 765095.3.822_8.peg, 765095.3.833_7.peg, 765095.3.2050.peg, 765095.3.2051.peg, HMPREF9593_RS00180, HMPREF9593_RS00185, HMPREF9593_RS00190, 765095.3.2401_18.peg, 765095.3.2402_17.peg, 765095.3.2403_14.peg, HMPREF9593_RS03975, HMPREF9593_RS03615, HMPREF9593_RS01750, WP_002516075.1, HMPREF9593_RS01865, WP_002516088.1, WP_002515932.1, WP_002517111.1, WP_002516021.1, HMPREF9593_RS09895, HMPREF9593_RS09870, HMPREF9593_RS08970, HMPREF9593_RS09905, HMPREF9593_RS08975, HMPREF9593_RS09910, HMPREF9593_RS09885, HMPREF9593_RS09875, HMPREF9593_RS08965, HMPREF9593_RS09890, HMPREF9593_RS09900, HMPREF9593_RS01280, HMPREF9593_RS09865, HMPREF9593_RS09915, HMPREF9593_RS09850, HMPREF9593_RS09860, HMPREF9593_RS09880, HMPREF9593_RS09855, 765095.3.2393_3.peg, 765095.3.2394_4.peg, 765095.3.2395_2.peg, 765095.3.2396_1.peg, WP_002540702.1